# Metabolic pathways - Camelus bactrianus (Bactrian camel) (part 3 of 14)
KEGG pathway cbai01100
Organism: Camelus bactrianus (Bactrian camel) (Eukaryotes > Animals > Mammals > Artiodactyla)
Projected from a reference pathway through KEGG orthologs, so not all of it need apply to this organism.

Gluconeogenesis, oxaloacetate => fructose-6P (module M00003, complete in this genome)
3) 2-Phospho-D-glycerate <=> 3-Phospho-D-glycerate. Reaction R01518 (PGAM2, PGAM1, BPGM), as in step 8 of module M00001.
4) 3-Phospho-D-glycerate <=> 3-Phospho-D-glyceroyl phosphate. Reaction R01512 (PGK1, PGK2), as in step 7 of module M00001.
5) 3-Phospho-D-glyceroyl phosphate <=> D-Glyceraldehyde 3-phosphate. Reaction R01061 (GAPDH, 105083269, GAPDHS), as in step 6 of module M00001.
6) D-Glyceraldehyde 3-phosphate <=> Glycerone phosphate. Reaction R01015 (TPI1), as in step 5 of module M00001.
7) Glycerone phosphate + D-Glyceraldehyde 3-phosphate <=> D-Fructose 1,6-bisphosphate. Reaction R01068 (ALDOB, ALDOC, ALDOA), as in step 4 of module M00001.
8) D-Fructose 1,6-bisphosphate <=> D-Fructose 6-phosphate. D-Fructose 1,6-bisphosphate + H2O <=> D-Fructose 6-phosphate + Orthophosphate (R00762, EC 3.1.3.11). Catalysed by fructose-1,6-bisphosphatase I: FBP2 (105078805), FBP1 (105078806).

N-glycan biosynthesis, complex type (module M00075, complete in this genome)
1) (GlcNAc)3 (Man)5 (Asn)1 <=> (GlcNAc)3 (Man)3 (Asn)1. G00013 + 2 H2O <=> G00014 + 2 alpha-D-Mannose (R05984, EC 3.2.1.114). Catalysed by alpha-mannosidase II: MAN2A2 (105069081), MAN2A1 (105082023).
2) (GlcNAc)3 (Man)3 (Asn)1 <=> (GlcNAc)4 (Man)3 (Asn)1. UDP-N-acetyl-D-glucosamine + G00014 <=> UDP + G00015 (R05985, EC 2.4.1.143). Catalysed by alpha-1,6-mannosyl-glycoprotein beta-1,2-N-acetylglucosaminyltransferase: MGAT2 (105078443).
3) (GlcNAc)4 (Man)3 (Asn)1 <=> (GlcNAc)5 (Man)3 (Asn)1. UDP-N-acetyl-D-glucosamine + G00015 <=> UDP + G00019 (R05986, EC 2.4.1.144). Catalysed by beta-1,4-mannosyl-glycoprotein beta-1,4-N-acetylglucosaminyltransferase: RFNG (105065538), MGAT3 (105073103).
4) From the product of step 2: (GlcNAc)4 (Man)3 (Asn)1 <=> (GlcNAc)5 (Man)3 (Asn)1. UDP-N-acetyl-D-glucosamine + G00015 <=> UDP + G00020 (R05987, EC 2.4.1.145). Catalysed by alpha-1,3-mannosylglycoprotein beta-1,4-N-acetylglucosaminyltransferase A/B: MGAT4B (105062006), MGAT4D (105068744), MGAT4A (105072196).
5) (GlcNAc)5 (Man)3 (Asn)1 <=> (GlcNAc)6 (Man)3 (Asn)1. UDP-N-acetyl-D-glucosamine + G00020 <=> UDP + G00021 (R05991, EC 2.4.1.155). Catalysed by alpha-1,3(6)-mannosylglycoprotein beta-1,6-N-acetyl-glucosaminyltransferase: MGAT5 (105083402); mannosyl alpha-1,6-glycoprotein beta-1,6-N-acetyl-glucosaminyltransferase, isozyme B: MGAT5B (105065611).
6) (GlcNAc)6 (Man)3 (Asn)1 <=> (GlcNAc)7 (Man)3 (Asn)1. UDP-N-acetyl-D-glucosamine + G00021 <=> UDP + G00022 (R05992, EC 2.4.1.201). Catalysed by alpha-1,3-mannosylglycoprotein beta-1,4-N-acetylglucosaminyltransferase C: MGAT4C (105072000).
7) From the product of step 2: (GlcNAc)4 (Man)3 (Asn)1 <=> Core fucose. GDP-L-fucose + G00015 <=> GDP + Core fucose (R05988, EC 2.4.1.68). Catalysed by glycoprotein 6-alpha-L-fucosyltransferase: FUT8 (105074679).
8) Core fucose <=> (Gal)2 (GlcNAc)4 (LFuc)1 (Man)3 (Asn)1. 2 UDP-D-galactose + Core fucose <=> 2 UDP + G00017 (R05989, EC 2.4.1.38). Catalysed by beta-1,4-galactosyltransferase 1: B4GALT1 (105078745); beta-1,4-galactosyltransferase 2: B4GALT2 (105064116); beta-1,4-galactosyltransferase 3: 105065926, B4GALT3 (105069546).
9) (Gal)2 (GlcNAc)4 (LFuc)1 (Man)3 (Asn)1 <=> DS 3. 2 CMP-N-acetylneuraminate + G00017 <=> 2 CMP + DS 3 (R05990, EC 2.4.3.1). Catalysed by beta-galactoside alpha-2,6-sialyltransferase (sialyltransferase 1): ST6GAL1 (105072335).

Adenine ribonucleotide degradation, AMP => Urate (module M00958, complete in this genome)
1) AMP <=> IMP. AMP + H2O <=> IMP + Ammonia (R00181, EC 3.5.4.6). Catalysed by AMP deaminase: AMPD2 (105063653), AMPD3 (105076634), AMPD1 (105079588).
2) IMP <=> Inosine. IMP + H2O <=> Inosine + Orthophosphate (R01126, EC 3.1.3.5). Catalysed by 5'-nucleotidase: NT5C1B (105062941), NT5C (105065665), NT5DC4 (105072270), NT5C1A (105072771), NT5C2 (105081693), NT5M (105082164); 5'-nucleotidase: NT5E (105083114).
3) From the substrate of step 1: AMP <=> Adenosine. AMP + H2O <=> Adenosine + Orthophosphate (R00183, EC 3.1.3.5). Catalysed by 5'-nucleotidase: NT5C1B, NT5C, NT5DC4, NT5C1A, NT5C2, NT5M; 5'-nucleotidase: NT5E.
4) Adenosine <=> Inosine. Adenosine + H2O <=> Inosine + Ammonia (R01560, EC 3.5.4.4). Catalysed by adenosine deaminase: ADA (105071917); purine-nucleoside/S-methyl-5'-thioadenosine phosphorylase / adenosine deaminase: LACC1; adenosine deaminase CECR1: ADA2 (105076123).
5) Inosine <=> Hypoxanthine. Inosine + Orthophosphate <=> Hypoxanthine + alpha-D-Ribose 1-phosphate (R01863, EC 2.4.2.1). Catalysed by purine-nucleoside phosphorylase: PNP (105064673); purine-nucleoside/S-methyl-5'-thioadenosine phosphorylase / adenosine deaminase: LACC1.
6) Hypoxanthine <=> Xanthine. Hypoxanthine + NAD+ + H2O <=> Xanthine + NADH + H+ (R01768, EC 1.17.1.4). Catalysed by xanthine dehydrogenase/oxidase: XDH (105063890). Alternatively: Hypoxanthine + Oxygen + H2O <=> Xanthine + Hydrogen peroxide (R01769, EC 1.17.3.2). Catalysed by xanthine dehydrogenase/oxidase: XDH.
7) Xanthine <=> Urate. Xanthine + NAD+ + H2O <=> Urate + NADH + H+ (R02103, EC 1.17.1.4). Catalysed by xanthine dehydrogenase/oxidase: XDH. Alternatively: Xanthine + H2O + Oxygen <=> Urate + Hydrogen peroxide (R02107, EC 1.17.3.2). Catalysed by xanthine dehydrogenase/oxidase: XDH.

Deoxyribonucleotide biosynthesis, ADP/GDP/CDP/UDP => dATP/dGTP/dCTP/dUTP (module M00053, complete in this genome)
1) ADP <=> dADP. dADP + Thioredoxin disulfide + H2O <=> Thioredoxin + ADP (R02017, EC 1.17.4.1). Catalysed by ribonucleoside-diphosphate reductase subunit M1: RRM1 (105083267); ribonucleoside-diphosphate reductase subunit M2: RRM2B (105069627), RRM2 (105076030).
2) dADP <=> dATP. ATP + dADP <=> ADP + dATP (R01137, EC 2.7.4.6). Catalysed by nucleoside-diphosphate kinase: 105064624, NME1 (105064625), NME3 (105064875), NME4 (105065734), NME7 (105068070), NME6 (105080294); adenylate/nucleoside-diphosphate kinase: AK9 (105077397).
3) New starting compound: GDP <=> dGDP. dGDP + Thioredoxin disulfide + H2O <=> GDP + Thioredoxin (R02019, EC 1.17.4.1). Catalysed by ribonucleoside-diphosphate reductase subunit M1: RRM1; ribonucleoside-diphosphate reductase subunit M2: RRM2B, RRM2.
4) dGDP <=> dGTP. ATP + dGDP <=> ADP + dGTP (R01857, EC 2.7.4.6). Catalysed by nucleoside-diphosphate kinase: 105064624, NME1, NME3, NME4, NME7, NME6; adenylate/nucleoside-diphosphate kinase: AK9.
5) New starting compound: CDP <=> dCDP. dCDP + Thioredoxin disulfide + H2O <=> Thioredoxin + CDP (R02024, EC 1.17.4.1). Catalysed by ribonucleoside-diphosphate reductase subunit M1: RRM1; ribonucleoside-diphosphate reductase subunit M2: RRM2B, RRM2.
6) dCDP <=> dCTP. ATP + dCDP <=> ADP + dCTP (R02326, EC 2.7.4.6). Catalysed by nucleoside-diphosphate kinase: 105064624, NME1, NME3, NME4, NME7, NME6; adenylate/nucleoside-diphosphate kinase: AK9.
7) New starting compound: UDP <=> dUDP. dUDP + Thioredoxin disulfide + H2O <=> Thioredoxin + UDP (R02018, EC 1.17.4.1). Catalysed by ribonucleoside-diphosphate reductase subunit M1: RRM1; ribonucleoside-diphosphate reductase subunit M2: RRM2B, RRM2.
8) dUDP <=> dUTP. ATP + dUDP <=> ADP + dUTP (R02331, EC 2.7.4.6). Catalysed by nucleoside-diphosphate kinase: 105064624, NME1, NME3, NME4, NME7, NME6; adenylate/nucleoside-diphosphate kinase: AK9.

Glucuronate pathway (uronate pathway) (module M00014, complete in this genome)
1) UDP-glucose <=> UDP-glucuronate. UDP-glucose + H2O + 2 NAD+ <=> UDP-glucuronate + 2 NADH + 2 H+ (R00286, EC 1.1.1.22). Catalysed by UDPglucose 6-dehydrogenase: UGDH (105074949).
2) UDP-glucuronate <=> beta-D-Glucuronoside. UDP-glucuronate + ROH <=> UDP + beta-D-Glucuronoside (R01383, EC 2.4.1.17). Catalysed by glucuronosyltransferase: 105063571, 105063572, 105063909, 105063910, 105078894, UGT2A1 (105080417), 105080418.
3) beta-D-Glucuronoside <=> D-Glucuronate. H2O + beta-D-Glucuronoside <=> D-Glucuronate + Alcohol (R01478, EC 3.2.1.31). Catalysed by beta-glucuronidase: GUSB (105082755); klotho: KL (105066220).
4) D-Glucuronate <=> L-Gulonate. L-Gulonate + NADP+ <=> D-Glucuronate + NADPH + H+ (R01481, EC 1.1.1.2). Catalysed by alcohol dehydrogenase (NADP+): AKR1A1 (105065501).
5) L-Gulonate <=> 3-Dehydro-L-gulonate. L-Gulonate + NAD+ <=> 3-Dehydro-L-gulonate + NADH + H+ (R02640, EC 1.1.1.45). Catalysed by L-gulonate 3-dehydrogenase: CRYL1 (105066281).
6) 3-Dehydro-L-gulonate <=> L-Xylulose. Reaction R01905. No gene is listed for this step.
7) L-Xylulose <=> Xylitol. Xylitol + NADP+ <=> L-Xylulose + NADPH + H+ (R01904, EC 1.1.1.10). Catalysed by L-xylulose reductase: DCXR (105065773).
8) Xylitol <=> D-Xylulose. Xylitol + NAD+ <=> D-Xylulose + NADH + H+ (R01896, EC 1.1.1.14). Catalysed by L-iditol 2-dehydrogenase: SORD (105076982).
9) D-Xylulose <=> D-Xylulose 5-phosphate. ATP + D-Xylulose <=> ADP + D-Xylulose 5-phosphate (R01639, EC 2.7.1.17). Catalysed by xylulokinase: XYLB (105061732).

Heparan sulfate degradation (module M00078, complete in this genome)
1) Heparan sulfate <=> (GlcA)2 (GlcN)1 (GlcNAc)1 (LIdoA)1 (S)4. Heparan sulfate + H2O <=> Heparan sulfate + G13034 (R07811, EC 3.2.1.166, 3.2.1.-). Catalysed by heparanase: HPSE (105065287); heparanase 2: HPSE2 (105081762).
2) (GlcA)2 (GlcN)1 (GlcNAc)1 (LIdoA)1 (S)4 <=> (GlcA)2 (GlcN)1 (GlcNAc)1 (LIdoA)1 (S)3. G13034 + H2O <=> G13035 + Sulfate (R07812, EC 3.1.6.13). Catalysed by iduronate 2-sulfatase: IDS (105064973).
3) (GlcA)2 (GlcN)1 (GlcNAc)1 (LIdoA)1 (S)3 <=> (GlcA)2 (GlcN)1 (GlcNAc)1 (S)3. G13035 + H2O <=> G13036 + L-Iduronic acid (R07813, EC 3.2.1.76). Catalysed by L-iduronidase: IDUA (105072051).
4) (GlcA)2 (GlcN)1 (GlcNAc)1 (S)3 <=> (GlcA)2 (GlcN)1 (GlcNAc)1 (S)2. G13036 + H2O <=> G13037 + Sulfate (R07814, EC 3.10.1.1). Catalysed by N-sulfoglucosamine sulfohydrolase: SGSH (105065580).
5) (GlcA)2 (GlcN)1 (GlcNAc)1 (S)2 <=> (GlcA)2 (GlcNAc)2 (S)2. Acetyl-CoA + G13037 <=> CoA + G13038 (R07815, EC 2.3.1.78). Catalysed by heparan-alpha-glucosaminide N-acetyltransferase: HGSNAT (105071102).
6) (GlcA)2 (GlcNAc)2 (S)2 <=> (GlcA)2 (GlcNAc)1 (S)2. G13038 + H2O <=> G13039 + N-Acetyl-D-glucosamine (R07816, EC 3.2.1.50). Catalysed by alpha-N-acetylglucosaminidase: NAGLU (105080111).
7) (GlcA)2 (GlcNAc)1 (S)2 <=> (GlcA)2 (GlcNAc)1 (S)1. Reaction R07817. No gene is listed for this step.
8) (GlcA)2 (GlcNAc)1 (S)1 <=> (GlcA)1 (GlcNAc)1 (S)1. G13040 + H2O <=> G09660 + D-Glucuronate (R07818, EC 3.2.1.31). Catalysed by beta-glucuronidase: GUSB.
9) (GlcA)1 (GlcNAc)1 (S)1 <=> (GlcA)1 (GlcNAc)1. G09660 + H2O <=> G02632 + Sulfate (R07819, EC 3.1.6.14). Catalysed by N-acetylglucosamine-6-sulfatase: GNS (105081356).

beta-Oxidation, peroxisome, VLCFA (module M00861, complete in this genome)
1) (6Z,9Z,12Z,15Z,18Z,21Z)-Tetracosahexaenoyl-CoA => (2E,6Z,9Z,12Z,15Z,18Z,21Z)-Tetracosaheptaenoyl-CoA. (6Z,9Z,12Z,15Z,18Z,21Z)-Tetracosahexaenoyl-CoA + Oxygen <=> (2E,6Z,9Z,12Z,15Z,18Z,21Z)-Tetracosaheptaenoyl-CoA + Hydrogen peroxide (R07934, EC 1.3.3.6). Catalysed by acyl-CoA oxidase: ACOX1, ACOX3.
2) (2E,6Z,9Z,12Z,15Z,18Z,21Z)-Tetracosaheptaenoyl-CoA => (3R,6Z,9Z,12Z,15Z,18Z,21Z)-3-Hydroxytetracosahexaenoyl-CoA. (3R,6Z,9Z,12Z,15Z,18Z,21Z)-3-Hydroxytetracosahexaenoyl-CoA <=> (2E,6Z,9Z,12Z,15Z,18Z,21Z)-Tetracosaheptaenoyl-CoA + H2O (R07935, EC 4.2.1.119). Catalysed by (3R)-3-hydroxyacyl-CoA dehydrogenase / 3a,7a,12a-trihydroxy-5b-cholest-24-enoyl-CoA hydratase / enoyl-CoA hydratase 2: HSD17B4 (105082053).
3) (3R,6Z,9Z,12Z,15Z,18Z,21Z)-3-Hydroxytetracosahexaenoyl-CoA => (6Z,9Z,12Z,15Z,18Z,21Z)-3-Oxotetracosahexaenoyl-CoA. (3R,6Z,9Z,12Z,15Z,18Z,21Z)-3-Hydroxytetracosahexaenoyl-CoA + NAD+ <=> (6Z,9Z,12Z,15Z,18Z,21Z)-3-Oxotetracosahexaenoyl-CoA + NADH + H+ (R07936, EC 1.1.1.-). Catalysed by (3R)-3-hydroxyacyl-CoA dehydrogenase / 3a,7a,12a-trihydroxy-5b-cholest-24-enoyl-CoA hydratase / enoyl-CoA hydratase 2: HSD17B4.
4) (6Z,9Z,12Z,15Z,18Z,21Z)-3-Oxotetracosahexaenoyl-CoA => (4Z,7Z,10Z,13Z,16Z,19Z)-Docosahexaenoyl-CoA. (4Z,7Z,10Z,13Z,16Z,19Z)-Docosahexaenoyl-CoA + Acetyl-CoA <=> CoA + (6Z,9Z,12Z,15Z,18Z,21Z)-3-Oxotetracosahexaenoyl-CoA (R07937, EC 2.3.1.16, 2.3.1.176). Catalysed by acetyl-CoA acyltransferase 1: ACAA1; sterol carrier protein 2: SCP2 (105066443).
5) New starting compound: (6Z,9Z,12Z,15Z,18Z)-Tetracosapentaenoyl-CoA => (2E,6Z,9Z,12Z,15Z,18Z)-Tetracosahexaenoyl-CoA. (6Z,9Z,12Z,15Z,18Z)-Tetracosapentaenoyl-CoA + Oxygen <=> (2E,6Z,9Z,12Z,15Z,18Z)-Tetracosahexaenoyl-CoA + Hydrogen peroxide (R07950, EC 1.3.3.6). Catalysed by acyl-CoA oxidase: ACOX1, ACOX3.
6) (2E,6Z,9Z,12Z,15Z,18Z)-Tetracosahexaenoyl-CoA => (3R,6Z,9Z,12Z,15Z,18Z)-3-Hydroxytetracosapentaenoyl-CoA. (3R,6Z,9Z,12Z,15Z,18Z)-3-Hydroxytetracosapentaenoyl-CoA <=> (2E,6Z,9Z,12Z,15Z,18Z)-Tetracosahexaenoyl-CoA + H2O (R07951, EC 4.2.1.119). Catalysed by (3R)-3-hydroxyacyl-CoA dehydrogenase / 3a,7a,12a-trihydroxy-5b-cholest-24-enoyl-CoA hydratase / enoyl-CoA hydratase 2: HSD17B4.
7) (3R,6Z,9Z,12Z,15Z,18Z)-3-Hydroxytetracosapentaenoyl-CoA => (6Z,9Z,12Z,15Z,18Z)-3-Oxotetracosapentaenoyl-CoA. (3R,6Z,9Z,12Z,15Z,18Z)-3-Hydroxytetracosapentaenoyl-CoA + NAD+ <=> (6Z,9Z,12Z,15Z,18Z)-3-Oxotetracosapentaenoyl-CoA + NADH + H+ (R07952, EC 1.1.1.-). Catalysed by (3R)-3-hydroxyacyl-CoA dehydrogenase / 3a,7a,12a-trihydroxy-5b-cholest-24-enoyl-CoA hydratase / enoyl-CoA hydratase 2: HSD17B4.
8) (6Z,9Z,12Z,15Z,18Z)-3-Oxotetracosapentaenoyl-CoA => (4Z,7Z,10Z,13Z,16Z)-Docosapentaenoyl-CoA. (4Z,7Z,10Z,13Z,16Z)-Docosapentaenoyl-CoA + Acetyl-CoA <=> CoA + (6Z,9Z,12Z,15Z,18Z)-3-Oxotetracosapentaenoyl-CoA (R07953, EC 2.3.1.16, 2.3.1.176). Catalysed by acetyl-CoA acyltransferase 1: ACAA1; sterol carrier protein 2: SCP2.

Heme biosynthesis, animals and fungi, glycine => heme (module M00868, complete in this genome)
1) Glycine <=> 5-Aminolevulinate. Succinyl-CoA + Glycine <=> 5-Aminolevulinate + CoA + CO2 (R00830, EC 2.3.1.37). Catalysed by 5-aminolevulinate synthase: ALAS2 (105069590), ALAS1 (105080188).
2) 5-Aminolevulinate <=> Porphobilinogen. 2 5-Aminolevulinate <=> Porphobilinogen + 2 H2O (R00036, EC 4.2.1.24). Catalysed by porphobilinogen synthase: ALAD (105070740).
3) Porphobilinogen <=> Hydroxymethylbilane. 4 Porphobilinogen + H2O <=> Hydroxymethylbilane + 4 Ammonia (R00084, EC 2.5.1.61). Catalysed by hydroxymethylbilane synthase: HMBS (105067794).
4) Hydroxymethylbilane <=> Uroporphyrinogen III. Hydroxymethylbilane <=> Uroporphyrinogen III + H2O (R03165, EC 4.2.1.75). Catalysed by uroporphyrinogen-III synthase: UROS (105067204).
5) Uroporphyrinogen III <=> Coproporphyrinogen III. Uroporphyrinogen III <=> Coproporphyrinogen III + 4 CO2 (R03197, EC 4.1.1.37). Catalysed by uroporphyrinogen decarboxylase: UROD (105061952).
6) Coproporphyrinogen III <=> Protoporphyrinogen IX. Coproporphyrinogen III + Oxygen <=> Protoporphyrinogen IX + 2 CO2 + 2 H2O (R03220, EC 1.3.3.3). Catalysed by coproporphyrinogen III oxidase: CPOX (105077929).
7) Protoporphyrinogen IX <=> Protoporphyrin. Protoporphyrinogen IX + 3 Oxygen <=> Protoporphyrin + 3 Hydrogen peroxide (R03222, EC 1.3.3.4). Catalysed by protoporphyrinogen/coproporphyrinogen III oxidase: PPOX (105069547).
8) Protoporphyrin <=> Heme. Protoporphyrin + Fe2+ <=> Heme + 2 H+ (R00310, EC 4.98.1.1). Catalysed by protoporphyrin/coproporphyrin ferrochelatase: FECH (105073924).

beta-Oxidation, peroxisome, tri/dihydroxycholestanoyl-CoA => choloyl/chenodeoxycholoyl-CoA (module M00862, complete in this genome)
1) (25S)-3alpha,7alpha,12alpha-Trihydroxy-5beta-cholestan-26-oyl-CoA <=> (24E)-3alpha,7alpha,12alpha-Trihydroxy-5beta-cholest-24-enoyl-CoA. (25S)-3alpha,7alpha,12alpha-Trihydroxy-5beta-cholestan-26-oyl-CoA + Acceptor <=> (24E)-3alpha,7alpha,12alpha-Trihydroxy-5beta-cholest-24-enoyl-CoA + Reduced acceptor (R08735, EC 1.17.99.3). Catalysed by 3alpha,7alpha,12alpha-trihydroxy-5beta-cholestanoyl-CoA 24-hydroxylase: ACOX2 (105079554).
2) (24E)-3alpha,7alpha,12alpha-Trihydroxy-5beta-cholest-24-enoyl-CoA <=> (24R,25R)-3alpha,7alpha,12alpha,24-Tetrahydroxy-5beta-cholestanoyl-CoA. (24R,25R)-3alpha,7alpha,12alpha,24-Tetrahydroxy-5beta-cholestanoyl-CoA <=> (24E)-3alpha,7alpha,12alpha-Trihydroxy-5beta-cholest-24-enoyl-CoA + H2O (R04813, EC 4.2.1.107). Catalysed by (3R)-3-hydroxyacyl-CoA dehydrogenase / 3a,7a,12a-trihydroxy-5b-cholest-24-enoyl-CoA hydratase / enoyl-CoA hydratase 2: HSD17B4.
3) (24R,25R)-3alpha,7alpha,12alpha,24-Tetrahydroxy-5beta-cholestanoyl-CoA <=> 3alpha,7alpha,12alpha-Trihydroxy-5beta-24-oxocholestanoyl-CoA. (24R,25R)-3alpha,7alpha,12alpha,24-Tetrahydroxy-5beta-cholestanoyl-CoA + NAD+ <=> 3alpha,7alpha,12alpha-Trihydroxy-5beta-24-oxocholestanoyl-CoA + NADH + H+ (R04812, EC 1.1.1.-). Catalysed by (3R)-3-hydroxyacyl-CoA dehydrogenase / 3a,7a,12a-trihydroxy-5b-cholest-24-enoyl-CoA hydratase / enoyl-CoA hydratase 2: HSD17B4.
4) 3alpha,7alpha,12alpha-Trihydroxy-5beta-24-oxocholestanoyl-CoA <=> Choloyl-CoA. Propanoyl-CoA + Choloyl-CoA <=> CoA + 3alpha,7alpha,12alpha-Trihydroxy-5beta-24-oxocholestanoyl-CoA (R03719, EC 2.3.1.176). Catalysed by sterol carrier protein 2: SCP2.
5) New starting compound: (25S)-3alpha,7alpha-Dihydroxy-5beta-cholestanoyl-CoA <=> (24E)-3alpha,7alpha-Dihydroxy-5beta-cholest-24-enoyl-CoA. (25S)-3alpha,7alpha-Dihydroxy-5beta-cholestanoyl-CoA + Acceptor <=> (24E)-3alpha,7alpha-Dihydroxy-5beta-cholest-24-enoyl-CoA + Reduced acceptor (R08740, EC 1.17.99.3). Catalysed by 3alpha,7alpha,12alpha-trihydroxy-5beta-cholestanoyl-CoA 24-hydroxylase: ACOX2.
6) (24E)-3alpha,7alpha-Dihydroxy-5beta-cholest-24-enoyl-CoA <=> (24R,25R)-3alpha,7alpha,24-Trihydroxy-5beta-cholestanoyl-CoA. (24E)-3alpha,7alpha-Dihydroxy-5beta-cholest-24-enoyl-CoA + H2O <=> (24R,25R)-3alpha,7alpha,24-Trihydroxy-5beta-cholestanoyl-CoA (R04809, EC 4.2.1.107). Catalysed by (3R)-3-hydroxyacyl-CoA dehydrogenase / 3a,7a,12a-trihydroxy-5b-cholest-24-enoyl-CoA hydratase / enoyl-CoA hydratase 2: HSD17B4.
7) (24R,25R)-3alpha,7alpha,24-Trihydroxy-5beta-cholestanoyl-CoA <=> 3alpha,7alpha-Dihydroxy-5beta-24-oxocholestanoyl-CoA. (24R,25R)-3alpha,7alpha,24-Trihydroxy-5beta-cholestanoyl-CoA + NAD+ <=> 3alpha,7alpha-Dihydroxy-5beta-24-oxocholestanoyl-CoA + NADH + H+ (R04810, EC 1.1.1.-). Catalysed by (3R)-3-hydroxyacyl-CoA dehydrogenase / 3a,7a,12a-trihydroxy-5b-cholest-24-enoyl-CoA hydratase / enoyl-CoA hydratase 2: HSD17B4.
8) 3alpha,7alpha-Dihydroxy-5beta-24-oxocholestanoyl-CoA <=> Chenodeoxycholoyl-CoA. Propanoyl-CoA + Chenodeoxycholoyl-CoA <=> CoA + 3alpha,7alpha-Dihydroxy-5beta-24-oxocholestanoyl-CoA (R04811, EC 2.3.1.176). Catalysed by sterol carrier protein 2: SCP2.

NAD biosynthesis, tryptophan => quinolinate => NAD (module M00912, complete in this genome)
1) L-Tryptophan <=> L-Formylkynurenine. L-Tryptophan + Oxygen <=> L-Formylkynurenine (R00678, EC 1.13.11.11, 1.13.11.52). Catalysed by tryptophan 2,3-dioxygenase: TDO2 (105069373); indoleamine 2,3-dioxygenase: IDO1 (105071346), IDO2 (105071511).
2) L-Formylkynurenine <=> L-Kynurenine. L-Formylkynurenine + H2O <=> Formate + L-Kynurenine (R01959, EC 3.5.1.9). Catalysed by arylformamidase: AFMID (105065600).
3) L-Kynurenine <=> 3-Hydroxy-L-kynurenine. L-Kynurenine + Oxygen + NADPH + H+ <=> 3-Hydroxy-L-kynurenine + NADP+ + H2O (R01960, EC 1.14.13.9). Catalysed by kynurenine 3-monooxygenase: KMO (105083511).
4) 3-Hydroxy-L-kynurenine <=> 3-Hydroxyanthranilate. 3-Hydroxy-L-kynurenine + H2O <=> 3-Hydroxyanthranilate + L-Alanine (R02668, EC 3.7.1.3). Catalysed by kynureninase: KYNU (105083383).
5) 3-Hydroxyanthranilate <=> 2-Amino-3-carboxymuconate semialdehyde. 3-Hydroxyanthranilate + Oxygen <=> 2-Amino-3-carboxymuconate semialdehyde (R02665, EC 1.13.11.6). Catalysed by 3-hydroxyanthranilate 3,4-dioxygenase: HAAO (105079003).
6) 2-Amino-3-carboxymuconate semialdehyde <=> Quinolinate. Quinolinate + H2O <=> 2-Amino-3-carboxymuconate semialdehyde (R04293). Non-enzymatic.
7) Quinolinate <=> Nicotinate D-ribonucleotide. Nicotinate D-ribonucleotide + Diphosphate + CO2 <=> Quinolinate + 5-Phospho-alpha-D-ribose 1-diphosphate (R03348, EC 2.4.2.19). Catalysed by nicotinate-nucleotide pyrophosphorylase (carboxylating): QPRT (105082815).
8) Nicotinate D-ribonucleotide <=> Deamino-NAD+. ATP + Nicotinate D-ribonucleotide <=> Diphosphate + Deamino-NAD+ (R03005, EC 2.7.7.1, 2.7.7.18). Catalysed by nicotinamide mononucleotide adenylyltransferase: NMNAT3 (105066834), NMNAT2 (105068950), NMNAT1 (105070992).
9) Deamino-NAD+ <=> NAD+. ATP + Deamino-NAD+ + L-Glutamine + H2O <=> AMP + Diphosphate + NAD+ + L-Glutamate (R00257, EC 6.3.5.1). Catalysed by NAD+ synthase (glutamine-hydrolysing): NADSYN1 (105070373).

C19-Steroid hormone biosynthesis (androgen backdoor pathway), pregnenolone => androsterone => dihydrotestosterone (module M00977, complete in this genome)
1) Pregnenolone <=> 17alpha-Hydroxypregnenolone. Pregnenolone + [Reduced NADPH---hemoprotein reductase] + Oxygen <=> 17alpha-Hydroxypregnenolone + [Oxidized NADPH---hemoprotein reductase] + H2O (R03783, EC 1.14.14.19). Catalysed by steroid 17alpha-monooxygenase / 17alpha-hydroxyprogesterone deacetylase: CYP17A1 (105081696).
2) 17alpha-Hydroxypregnenolone <=> 17alpha-Hydroxyprogesterone. 17alpha-Hydroxypregnenolone + NAD+ <=> 17alpha-Hydroxyprogesterone + NADH + H+ (R03327, EC 1.1.1.145, 5.3.3.1). Catalysed by 3beta-hydroxy-Delta5-steroid dehydrogenase / steroid Delta-isomerase: 105079257.
3) 17alpha-Hydroxyprogesterone <=> 5alpha-Pregnan-17alpha-ol-3,20-dione. 5alpha-Pregnan-17alpha-ol-3,20-dione + NADP+ <=> 17alpha-Hydroxyprogesterone + NADPH + H+ (R13215, EC 1.3.1.22). Catalysed by 3-oxo-5-alpha-steroid 4-dehydrogenase 1: 105065275, SRD5A1 (105081231).
4) 5alpha-Pregnan-17alpha-ol-3,20-dione <=> 5alpha-Pregnane-3alpha,17alpha-diol-20-one. 5alpha-Pregnan-17alpha-ol-3,20-dione + NADH + H+ <=> 5alpha-Pregnane-3alpha,17alpha-diol-20-one + NAD+ (R13216, EC 1.1.1.239). Catalysed by 17beta-estradiol 17-dehydrogenase / all-trans-retinol dehydrogenase (NAD+) / 3alpha(17beta)-hydroxysteroid dehydrogenase (NAD+): 105075641.
5) 5alpha-Pregnane-3alpha,17alpha-diol-20-one <=> Androsterone. 5alpha-Pregnane-3alpha,17alpha-diol-20-one + [Reduced NADPH---hemoprotein reductase] + Oxygen <=> Androsterone + Acetate + [Oxidized NADPH---hemoprotein reductase] + H2O (R13218, EC 1.14.14.32). Catalysed by steroid 17alpha-monooxygenase / 17alpha-hydroxyprogesterone deacetylase: CYP17A1.
6) Androsterone <=> Androstan-3alpha,17beta-diol. Androstan-3alpha,17beta-diol + NAD+ <=> Androsterone + NADH + H+ (R13039, EC 1.1.1.51, 1.1.1.-). Catalysed by aldo-keto reductase family 1 member C3: 105074137, 105074417, 105074427, 105074728; hydroxysteroid 17beta dehydrogenase 11: HSD17B11 (105077738). Alternatively: Androsterone + NADPH + H+ <=> Androstan-3alpha,17beta-diol + NADP+ (R13219, EC 1.1.1.51, 1.1.1.64). Catalysed by aldo-keto reductase family 1 member C3: 105074137, 105074417, 105074427, 105074728; testosterone 17beta-dehydrogenase (NADP+): HSD17B3 (105078811).
7) Androstan-3alpha,17beta-diol <=> Dihydrotestosterone. Androstan-3alpha,17beta-diol + NAD+ <=> Dihydrotestosterone + NADH + H+ (R04330, EC 1.1.1.239, 1.1.1.-). Catalysed by 17beta-estradiol 17-dehydrogenase / all-trans-retinol dehydrogenase (NAD+) / 3alpha(17beta)-hydroxysteroid dehydrogenase (NAD+): 105075641; 11-cis-retinol dehydrogenase / 3alpha-hydroxysteroid dehydrogenase: RDH5 (105075923); retinol dehydrogenase / 3alpha-hydroxysteroid dehydrogenase: DHRS9 (105081981).

Ubiquinone biosynthesis, eukaryotes, 4-hydroxybenzoate + polyprenyl-PP => ubiquinone (module M00128, complete in this genome)
1) 4-Hydroxybenzoate + all-trans-Polyprenyl diphosphate <=> 4-Hydroxy-3-polyprenylbenzoate. all-trans-Polyprenyl diphosphate + 4-Hydroxybenzoate <=> 4-Hydroxy-3-polyprenylbenzoate + Diphosphate (R05000, EC 2.5.1.39). Catalysed by 4-hydroxybenzoate polyprenyltransferase: COQ2 (105065157).
2) 4-Hydroxy-3-polyprenylbenzoate <=> 3,4-Dihydroxy-5-polyprenylbenzoate. 4-Hydroxy-3-polyprenylbenzoate + 2 Reduced [2Fe-2S] ferredoxin + Oxygen + 2 H+ <=> 3,4-Dihydroxy-5-polyprenylbenzoate + 2 Oxidized [2Fe-2S] ferredoxin + H2O (R08770, EC 1.14.15.45). Catalysed by 4-hydroxy-3-polyprenylbenzoate 5-hydroxylase / 2-methoxy-6-polyprenylphenol 4-hydroxylase: COQ6 (105074991).
3) 3,4-Dihydroxy-5-polyprenylbenzoate <=> 3-Methoxy-4-hydroxy-5-polyprenylbenzoate. 3,4-Dihydroxy-5-polyprenylbenzoate + S-Adenosyl-L-methionine <=> 3-Methoxy-4-hydroxy-5-polyprenylbenzoate + S-Adenosyl-L-homocysteine (R08771, EC 2.1.1.114). Catalysed by polyprenyldihydroxybenzoate methyltransferase / 3-demethylubiquinol 3-O-methyltransferase: COQ3 (105063766).
4) 3-Methoxy-4-hydroxy-5-polyprenylbenzoate <=> 2-Polyprenyl-6-methoxyphenol. 3-Methoxy-4-hydroxy-5-polyprenylbenzoate <=> 2-Polyprenyl-6-methoxyphenol + CO2 (R08772, EC 4.1.1.130). Catalysed by 4-hydroxy-3-methoxy-5-polyprenylbenzoate decarboxylase: COQ4 (105065982).
5) 2-Polyprenyl-6-methoxyphenol <=> 2-Methoxy-6-all-trans-polyprenyl-1,4-benzoquinol. 2-Polyprenyl-6-methoxyphenol + 2 Reduced [2Fe-2S] ferredoxin + Oxygen + 2 H+ <=> 2-Methoxy-6-all-trans-polyprenyl-1,4-benzoquinol + 2 Oxidized [2Fe-2S] ferredoxin + H2O (R13426, EC 1.14.15.46). Catalysed by 4-hydroxy-3-polyprenylbenzoate 5-hydroxylase / 2-methoxy-6-polyprenylphenol 4-hydroxylase: COQ6.
6) 2-Methoxy-6-all-trans-polyprenyl-1,4-benzoquinol <=> 5-Methoxy-2-methyl-3-(all-trans-polyprenyl)benzene-1,4-diol. S-Adenosyl-L-methionine + 2-Methoxy-6-all-trans-polyprenyl-1,4-benzoquinol <=> S-Adenosyl-L-homocysteine + 5-Methoxy-2-methyl-3-(all-trans-polyprenyl)benzene-1,4-diol (R09737, EC 2.1.1.201). Catalysed by 2-methoxy-6-polyprenyl-1,4-benzoquinol methylase: COQ5 (105080573).
7) 5-Methoxy-2-methyl-3-(all-trans-polyprenyl)benzene-1,4-diol => 2-Polyprenyl-3-methyl-6-methoxy-1,4-benzoquinone. Reaction R13456. No gene is listed for this step.
8) 2-Polyprenyl-3-methyl-6-methoxy-1,4-benzoquinone <=> 2-Polyprenyl-3-methyl-5-hydroxy-6-methoxy-1,4-benzoquinone. 2-Polyprenyl-3-methyl-6-methoxy-1,4-benzoquinone + NADH + Oxygen <=> 2-Polyprenyl-3-methyl-5-hydroxy-6-methoxy-1,4-benzoquinone + NAD+ + H2O (R13408, EC 1.14.13.253). Catalysed by 3-demethoxyubiquinone 3-hydroxylase (NADH): COQ7 (105073723).
9) 2-Polyprenyl-3-methyl-5-hydroxy-6-methoxy-1,4-benzoquinone <=> Ubiquinone. 2-Polyprenyl-3-methyl-5-hydroxy-6-methoxy-1,4-benzoquinone + S-Adenosyl-L-methionine <=> Ubiquinone + S-Adenosyl-L-homocysteine (R08781, EC 2.1.1.64). Catalysed by polyprenyldihydroxybenzoate methyltransferase / 3-demethylubiquinol 3-O-methyltransferase: COQ3.

Ascorbate biosynthesis, animals, glucose-1P => ascorbate (module M00129, complete in this genome)
1) D-Glucose 1-phosphate <=> UDP-glucose. UTP + D-Glucose 1-phosphate <=> Diphosphate + UDP-glucose (R00289, EC 2.7.7.9). Catalysed by UTP--glucose-1-phosphate uridylyltransferase: UGP2 (105066548).
2) UDP-glucose <=> UDP-glucuronate. Reaction R00286 (UGDH), as in step 1 of module M00014.
3) UDP-glucuronate <=> beta-D-Glucuronoside. Reaction R01383 (105063571, 105063572, 105063909, 105063910, 105078894, UGT2A1, 105080418), as in step 2 of module M00014.
4) beta-D-Glucuronoside <=> D-Glucuronate. Reaction R01478 (GUSB, KL), as in step 3 of module M00014.
5) D-Glucuronate <=> L-Gulonate. Reaction R01481 (AKR1A1), as in step 4 of module M00014.
6) L-Gulonate <=> L-Gulono-1,4-lactone. L-Gulono-1,4-lactone + H2O <=> L-Gulonate (R02933, EC 3.1.1.17). Catalysed by gluconolactonase: RGN (105079362).
7) L-Gulono-1,4-lactone => Ascorbate. L-Gulono-1,4-lactone + Oxygen <=> L-xylo-Hexulonolactone + Hydrogen peroxide (R03184, EC 1.1.3.8). Catalysed by L-gulonolactone oxidase: 105063867. Then: Ascorbate <=> L-xylo-Hexulonolactone (R00647). Non-enzymatic. Alternatively: L-Gulono-1,4-lactone + Oxygen <=> Ascorbate + Hydrogen peroxide (R10053, EC 1.1.3.8). Catalysed by L-gulonolactone oxidase: 105063867.

Tryptophan metabolism, tryptophan => kynurenine => 2-aminomuconate (module M00038, complete in this genome)
1) L-Tryptophan <=> L-Formylkynurenine. Reaction R00678 (TDO2, IDO1, IDO2), as in step 1 of module M00912.
2) L-Formylkynurenine <=> L-Kynurenine. Reaction R01959 (AFMID), as in step 2 of module M00912.
3) L-Kynurenine <=> 3-Hydroxy-L-kynurenine. Reaction R01960 (KMO), as in step 3 of module M00912.
4) 3-Hydroxy-L-kynurenine <=> 3-Hydroxyanthranilate. Reaction R02668 (KYNU), as in step 4 of module M00912.
5) 3-Hydroxyanthranilate <=> 2-Amino-3-carboxymuconate semialdehyde. Reaction R02665 (HAAO), as in step 5 of module M00912.
6) 2-Amino-3-carboxymuconate semialdehyde <=> 2-Aminomuconate semialdehyde. 2-Amino-3-carboxymuconate semialdehyde <=> 2-Aminomuconate semialdehyde + CO2 (R04323, EC 4.1.1.45). Catalysed by aminocarboxymuconate-semialdehyde decarboxylase: ACMSD (105083404).
7) 2-Aminomuconate semialdehyde <=> 2-Aminomuconate. 2-Aminomuconate semialdehyde + NAD+ + H2O <=> 2-Aminomuconate + H+ + NADH (R03889, EC 1.2.1.32). Catalysed by aminomuconate-semialdehyde dehydrogenase: ALDH8A1 (105077252).

C5 isoprenoid biosynthesis, mevalonate pathway (module M00095, complete in this genome)
1) Acetyl-CoA <=> Acetoacetyl-CoA. Reaction R00238 (ACAT1, ACAT2, ACAA2, HADHB, ACAA1), as in step 28 of module M00087.
2) Acetoacetyl-CoA + Acetyl-CoA <=> (S)-3-Hydroxy-3-methylglutaryl-CoA. (S)-3-Hydroxy-3-methylglutaryl-CoA + CoA <=> Acetyl-CoA + H2O + Acetoacetyl-CoA (R01978, EC 2.3.3.10). Catalysed by hydroxymethylglutaryl-CoA synthase: HMGCS1 (105077838), HMGCS2 (105079229).
3) (S)-3-Hydroxy-3-methylglutaryl-CoA <=> (R)-Mevalonate. (R)-Mevalonate + CoA + 2 NADP+ <=> (S)-3-Hydroxy-3-methylglutaryl-CoA + 2 NADPH + 2 H+ (R02082, EC 1.1.1.34). Catalysed by hydroxymethylglutaryl-CoA reductase (NADPH): HMGCR (105064373).
4) (R)-Mevalonate <=> (R)-5-Phosphomevalonate. ATP + (R)-Mevalonate <=> ADP + (R)-5-Phosphomevalonate (R02245, EC 2.7.1.36). Catalysed by mevalonate kinase: MVK (105075675).
5) (R)-5-Phosphomevalonate <=> (R)-5-Diphosphomevalonate. ATP + (R)-5-Phosphomevalonate <=> ADP + (R)-5-Diphosphomevalonate (R03245, EC 2.7.4.2). Catalysed by phosphomevalonate kinase: PMVK (105068177).
6) (R)-5-Diphosphomevalonate <=> Isopentenyl diphosphate. ATP + (R)-5-Diphosphomevalonate <=> ADP + Orthophosphate + Isopentenyl diphosphate + CO2 (R01121, EC 4.1.1.33). Catalysed by diphosphomevalonate decarboxylase: MVD (105079444).
7) Isopentenyl diphosphate <=> Dimethylallyl diphosphate (R01123, EC 5.3.3.2). Catalysed by isopentenyl-diphosphate Delta-isomerase: IDI1 (105074510).
